Nucleotide Salvage Pathway in Saccharomyces cerevisiae S288C
Subsystem of CBS7960 (cdanielmachado/yeast_36_strains), a genome-scale metabolic model of Saccharomyces cerevisiae S288C. It holds 94 reactions and 39 genes.
The model file names no subsystems; reactions are grouped by the subsystem or pathway that their identifiers have in BiGG, VMH, KEGG or MetaCyc, so a group may be only a fragment of its pathway.

1. Adenylate kinase, EC 2.7.4.3
   AMP + ATP <-> 2 ADP  (cytosol)
   Genes: ADK1 [YDR226W]

2. Adentylate kinase (GTP), EC 2.7.4.10, 2.7.4.4
   AMP + GTP <-> ADP + GDP  (cytosol)
   Genes: ADK1 [YDR226W]

3. Adentylate kinase (ITP)
   AMP + ITP <-> ADP + IDP  (cytosol)
   Genes: ADK1 [YDR226W]

4. Adentylate kinase  ITP   mitochondrial
   AMP + ITP -> ADP + IDP  (mitochondria)
   Genes: ADK2 [YER170W] Closed in the default model.

5. Adenylate cyclase, EC 4.6.1.1
   ATP -> CAMP + Diphosphate  (cytosol)
   Genes: CYR1 [YJL005W]

6. 3',5'-cyclic-nucleotide phosphodiesterase, EC 3.1.4.17, 3.1.4.53
   CAMP + H2O -> AMP + H+  (cytosol)
   Genes: PDE2 [YOR360C] or PDE1 [YGL248W]

7. AMP nucleosidase, EC 3.2.2.4
   AMP + H2O -> Adenine + Alpha-D-Ribose 5-phosphate  (cytosol)
   Genes: YBR284W or AMD1 [YML035C] or YJL070C

8. Adenine deaminase, EC 3.5.4.2
   Adenine + H2O + H+ -> Hypoxanthine + Ammonium  (cytosol)
   Genes: AAH1 [YNL141W]

9. Hypoxanthine phosphoribosyltransferase (Hypoxanthine), EC 2.4.2.8
   Hypoxanthine + 5-Phospho-alpha-D-ribose 1-diphosphate -> IMP + Diphosphate  (cytosol)
   Genes: HPT1 [YDR399W]

10. 5'-nucleotidase (IMP), EC 3.1.3.5, 3.1.3.99
   H2O + IMP -> Inosine + Phosphate  (cytosol)
   Genes: ISN1 [YOR155C]

11. Insosine kinase, EC 2.7.1.73
   ATP + Inosine -> ADP + H+ + IMP  (cytosol)

12. Purine-nucleoside phosphorylase (Inosine), EC 2.4.2.1, 2.4.2.15
   Inosine + Phosphate <-> Hypoxanthine + Alpha-D-Ribose 1-phosphate  (cytosol)
   Genes: PNP1 [YLR209C]

13. Purine-nucleoside phosphorylase (Deoxyinosine), EC 2.4.2.1, 2.4.2.4
   Deoxyinosine + Phosphate <-> 2-Deoxy-D-ribose 1-phosphate + Hypoxanthine  (cytosol)
   Genes: PNP1 [YLR209C]

14. Deoxyuridine phosphorylase, EC 2.4.2.1, 2.4.2.2, 2.4.2.3
   Deoxyuridine + Phosphate <-> 2-Deoxy-D-ribose 1-phosphate + Uracil  (cytosol)
   Genes: PNP1 [YLR209C]

15. Purine-nucleoside phosphorylase (Deoxyadenosine), EC 2.4.2.1
   Deoxyadenosine + Phosphate <-> 2-Deoxy-D-ribose 1-phosphate + Adenine  (cytosol)
   Genes: PNP1 [YLR209C]

16. Purine-nucleoside phosphorylase (Deoxyguanosine), EC 2.4.2.1, 2.4.2.4
   Deoxyguanosine + Phosphate <-> 2-Deoxy-D-ribose 1-phosphate + Guanine  (cytosol)
   Genes: PNP1 [YLR209C]

17. Thymidine phosphorylase, EC 2.4.2.2, 2.4.2.4
   Phosphate + Thymidine <-> 2-Deoxy-D-ribose 1-phosphate + Thymine  (cytosol)
   Genes: PNP1 [YLR209C]

18. Guanine deaminase, EC 3.5.4.3
   Guanine + H2O + H+ -> Ammonium + Xanthine  (cytosol)
   Genes: GUD1 [YDL238C]

19. Purine-nucleoside phosphorylase (Xanthosine), EC 2.4.2.-, 2.4.2.1
   Phosphate + Xanthosine <-> Alpha-D-Ribose 1-phosphate + Xanthine  (cytosol)
   Genes: PNP1 [YLR209C]

20. Purine-nucleoside phosphorylase (Adenosine), EC 2.4.2.1
   Adenosine + Phosphate <-> Adenine + Alpha-D-Ribose 1-phosphate  (cytosol)
   Genes: PNP1 [YLR209C]

21. Adenine phosphoribosyltransferase, EC 2.4.2.7, 2.4.2.8
   Adenine + 5-Phospho-alpha-D-ribose 1-diphosphate -> AMP + Diphosphate  (cytosol)
   Genes: APT1 [YML022W] or APT2 [YDR441C]

22. Purine-nucleoside phosphorylase (Guanosine), EC 2.4.2.1, 2.4.2.15
   Guanosine + Phosphate <-> Guanine + Alpha-D-Ribose 1-phosphate  (cytosol)
   Genes: PNP1 [YLR209C]

23. Guanine phosphoribosyltransferase, EC 2.4.2.22, 2.4.2.7, 2.4.2.8
   Guanine + 5-Phospho-alpha-D-ribose 1-diphosphate -> GMP + Diphosphate  (cytosol)
   Genes: HPT1 [YDR399W]

24. Guanylate kinase (GMP:ATP), EC 2.7.4.8
   ATP + GMP <-> ADP + GDP  (cytosol)
   Genes: GUK1 [YDR454C]

25. 5'-nucleotidase (GMP), EC 3.1.3.5
   GMP + H2O -> Guanosine + Phosphate  (cytosol)

26. Guanosine kinase, EC 2.7.1.73
   ATP + Guanosine -> ADP + GMP + H+  (cytosol)

27. Pyrimidine-nucleoside phosphorylase (uracil), EC 2.4.2.2, 2.4.2.3
   Phosphate + Uridine <-> Alpha-D-Ribose 1-phosphate + Uracil  (cytosol)

28. Uracil phosphoribosyltransferase, EC 2.4.2.9
   5-Phospho-alpha-D-ribose 1-diphosphate + Uracil -> Diphosphate + UMP  (cytosol)
   Genes: FUR1 [YHR128W]

29. 5'-nucleotidase (UMP), EC 3.1.3.5
   H2O + UMP -> Phosphate + Uridine  (cytosol)
   Genes: SDT1 [YGL224C]

30. Uridine kinase  ATPUridine, EC 2.7.1.213, 2.7.1.48
   ATP + Uridine -> ADP + H+ + UMP  (cytosol)
   Genes: URK1 [YNR012W]

31. UMP kinase, EC 2.7.4.14, 2.7.4.22, 2.7.4.4
   ATP + UMP <-> ADP + UDP  (cytosol)
   Genes: URA6 [YKL024C]

32. Uridine kinase (GTP:Uridine), EC 2.7.1.48
   GTP + Uridine -> GDP + H+ + UMP  (cytosol)
   Genes: URK1 [YNR012W]

33. Xanthine phosphoribosyltransferase, EC 2.4.2.22, 2.4.2.8
   5-Phospho-alpha-D-ribose 1-diphosphate + Xanthine -> Diphosphate + Xanthosine 5'-phosphate  (cytosol)
   Genes: XPT1 [YJR133W]

34. 5'-nucleotidase (XMP), EC 3.1.3.5
   H2O + Xanthosine 5'-phosphate -> Phosphate + Xanthosine  (cytosol)

35. Ap4A hydrolase, EC 3.6.1.41
   P1,P4-Bis(5'-adenosyl) tetraphosphate + H2O <-> 2 ADP + 2 H+  (cytosol)
   Genes: HNT2 [YDR305C]

36. ATP diphosphohydrolase, EC 3.6.1.5
   ATP + 2 H2O -> AMP + 2 H+ + 2 Phosphate  (cytosol)
   Genes: YND1 [YER005W]

37. CMP nucleosidase, EC 3.2.2.10
   CMP + H2O -> Cytosine + Alpha-D-Ribose 5-phosphate  (cytosol)

38. Cytosine deaminase, EC 3.5.4.1
   Cytosine + H2O + H+ -> Ammonium + Uracil  (cytosol)
   Genes: FCY1 [YPR062W]

39. Cytidylate kinase (CMP), EC 2.7.4.14, 2.7.4.25
   ATP + CMP <-> ADP + CDP  (cytosol)

40. Nucleoside-diphosphate kinase (ATP:CDP), EC 2.7.4.6
   ATP + CDP <-> ADP + CTP  (cytosol)
   Genes: YNK1 [YKL067W]

41. Ribonucleoside triphosphate reductase  CTP, EC 1.17.4.2
   CTP + Reduced thioredoxin -> DCTP + H2O + Oxidized thioredoxin  (cytosol)
   Genes: TRX2 [YGR209C] or TRX1 [YLR043C]

42. DCTP deaminase, EC 3.5.4.13
   DCTP + H2O + H+ -> DUTP + Ammonium  (cytosol)
   Genes: DCD1 [YHR144C]

43. DUTP diphosphatase, EC 3.6.1.-, 3.6.1.23, 3.6.1.9
   DUTP + H2O -> DUMP + H+ + Diphosphate  (cytosol)
   Genes: DUT1 [YBR252W]

44. 5'-nucleotidase (dUMP), EC 3.1.3.5, 3.1.3.89
   DUMP + H2O -> Deoxyuridine + Phosphate  (cytosol)

45. Deoxyuridine kinase (ATP:Deoxyuridine), EC 2.7.1.145, 2.7.1.21
   ATP + Deoxyuridine -> ADP + DUMP + H+  (cytosol)

46. Thymidylate synthase, EC 2.1.1.45
   DUMP + 5,10-Methylenetetrahydrofolate -> 7,8-Dihydrofolate + DTMP  (cytosol)
   Genes: CDC21 [YOR074C]

47. DTMP kinase, EC 2.7.4.12, 2.7.4.13, 2.7.4.9
   ATP + DTMP <-> ADP + DTDP  (cytosol)
   Genes: CDC8 [YJR057W]

48. Nucleoside-diphosphate kinase (ATP:dTDP), EC 2.7.4.6
   ATP + DTDP <-> ADP + DTTP  (cytosol)
   Genes: YNK1 [YKL067W]

49. 5'-nucleotidase (dTMP), EC 3.1.3.35, 3.1.3.5, 3.1.3.89
   DTMP + H2O -> Phosphate + Thymidine  (cytosol)

50. Thymidine kinase (ATP:thymidine), EC 2.7.1.145, 2.7.1.21
   ATP + Thymidine -> ADP + DTMP + H+  (cytosol)

51. Uridylate kinase (dUMP), EC 2.7.4.13, 2.7.4.4, 2.7.4.9
   ATP + DUMP <-> ADP + DUDP  (cytosol)
   Genes: URA6 [YKL024C]

52. Nucleoside-diphosphate kinase (ATP:dUDP), EC 2.7.4.6
   ATP + DUDP <-> ADP + DUTP  (cytosol)
   Genes: YNK1 [YKL067W]

53. Nucleoside-diphosphate kinase (ATP:dCDP), EC 2.7.4.6
   ATP + DCDP <-> ADP + DCTP  (cytosol)
   Genes: YNK1 [YKL067W]

54. Ribonucleoside-diphosphate reductase (CDP), EC 1.17.4.1
   CDP + Reduced thioredoxin -> DCDP + H2O + Oxidized thioredoxin  (cytosol)
   Genes: (RNR2 [YJL026W] and RNR1 [YER070W] and TRX1 [YLR043C]) or (RNR2 [YJL026W] and RNR1 [YER070W] and TRX2 [YGR209C])

55. Cytidylate kinase (dCMP), EC 2.7.4.13, 2.7.4.14, 2.7.4.25
   ATP + DCMP <-> ADP + DCDP  (cytosol)

56. Deoxyadenylate kinase, EC 2.7.4.11, 2.7.4.13, 2.7.4.3
   ATP + DAMP <-> ADP + DADP  (cytosol)

57. Nucleoside-diphosphate kinase (ATP:dADP), EC 2.7.4.6
   ATP + DADP <-> ADP + DATP  (cytosol)
   Genes: YNK1 [YKL067W]

58. GTP diphosphohydrolase, EC 3.6.1.5
   GTP + 2 H2O -> GMP + 2 H+ + 2 Phosphate  (cytosol)
   Genes: YND1 [YER005W]

59. Nucleoside diphosphatase  ADP, EC 3.1.3, 3.1.3.2, 3.6.1.15
   ADP + H2O -> AMP + H+ + Phosphate  (cytosol)
   Genes: YND1 [YER005W]

60. Nucleoside diphosphatase  GDP, EC 3.6.1.42, 3.6.1.5, 3.6.1.6
   GDP + H2O -> GMP + H+ + Phosphate  (cytosol)
   Genes: YND1 [YER005W]

61. Nucleoside diphosphatase  GDP   Golgi, EC 3.6.1.42, 3.6.1.5, 3.6.1.6
   GDP + H2O -> GMP + H+ + Phosphate  (golgi apparatus)
   Genes: GDA1 [YEL042W]

62. Nucleoside diphosphatase  UDP, EC 3.1.3.2, 3.6.1.5, 3.6.1.6
   H2O + UDP -> H+ + Phosphate + UMP  (cytosol)
   Genes: YND1 [YER005W]

63. Nucleoside-diphosphate kinase (ATP:GDP), EC 2.7.4.6
   ATP + GDP <-> ADP + GTP  (cytosol)
   Genes: YNK1 [YKL067W]

64. Nucleoside-diphosphate kinase (ATP:UDP), EC 2.7.4.6
   ATP + UDP <-> ADP + UTP  (cytosol)
   Genes: YNK1 [YKL067W]

65. Ribonucleoside triphosphate reductase  UTP, EC 1.17.4.2
   Reduced thioredoxin + UTP -> DUTP + H2O + Oxidized thioredoxin  (cytosol)
   Genes: TRX1 [YLR043C] or TRX2 [YGR209C]

66. UTP diphosphohydrolase, EC 3.6.1.5
   2 H2O + UTP -> 2 H+ + 2 Phosphate + UMP  (cytosol)
   Genes: YND1 [YER005W]

67. Nicotinate-nucleotide adenylyltransferase, EC 2.7.7.1, 2.7.7.18
   ATP + H+ + Nicotinate D-ribonucleotide -> Deamino-NAD+ + Diphosphate  (cytosol)
   Genes: NMA1 [YLR328W]

68. 5'-nucleotidase (dCMP), EC 3.1.3.5, 3.1.3.89
   DCMP + H2O -> Deoxycytidine + Phosphate  (cytosol)

69. Deoxycytidine deaminase, EC 3.5.4.5
   Deoxycytidine + H2O + H+ -> Deoxyuridine + Ammonium  (cytosol)
   Genes: CDD1 [YLR245C]

70. 5'-nucleotidase (CMP), EC 3.1.3.5, 3.1.3.91
   CMP + H2O -> Cytidine + Phosphate  (cytosol)
   Genes: SDT1 [YGL224C]

71. Cytidine deaminase, EC 3.5.4.5
   Cytidine + H2O + H+ -> Ammonium + Uridine  (cytosol)
   Genes: CDD1 [YLR245C]

72. Cytidine kinase (GTP), EC 2.7.1.213, 2.7.1.48
   Cytidine + GTP -> CMP + GDP + H+  (cytosol)
   Genes: URK1 [YNR012W]

73. 5'-nucleotidase (dAMP), EC 3.1.3.5, 3.1.3.89
   DAMP + H2O -> Deoxyadenosine + Phosphate  (cytosol)

74. Deoxyadenosine deaminase, EC 3.5.4.4
   Deoxyadenosine + H2O + H+ -> Deoxyinosine + Ammonium  (cytosol)
   Genes: AAH1 [YNL141W]

75. 5'-nucleotidase (AMP), EC 3.1.3.5
   AMP + H2O -> Adenosine + Phosphate  (cytosol)

76. Adenosine deaminase, EC 3.5.4.4
   Adenosine + H2O + H+ -> Inosine + Ammonium  (cytosol)
   Genes: AAH1 [YNL141W]

77. Adenosine kinase, EC 2.7.1.20, 2.7.1.74
   Adenosine + ATP -> ADP + AMP + H+  (cytosol)
   Genes: ADO1 [YJR105W]

78. Nucleoside-triphosphatase (GTP), EC 3.6.1.15, 3.6.1.5, 3.6.5.1
   GTP + H2O -> GDP + H+ + Phosphate  (cytosol)

79. 3',5'-cyclic-nucleotide phosphodiesterase, EC 3.1.4.17, 3.1.4.35
   3',5'-Cyclic GMP + H2O -> GMP + H+  (cytosol)
   Genes: PDE2 [YOR360C]

80. Ribonucleoside-diphosphate reductase (ADP), EC 1.17.4.1
   ADP + Reduced thioredoxin -> DADP + H2O + Oxidized thioredoxin  (cytosol)
   Genes: (RNR2 [YJL026W] and RNR1 [YER070W] and TRX1 [YLR043C]) or (RNR2 [YJL026W] and RNR3 [YIL066C] and TRX1 [YLR043C]) or (RNR2 [YJL026W] and RNR3 [YIL066C] and TRX2 [YGR209C]) or (RNR2 [YJL026W] and RNR1 [YER070W] and TRX2 [YGR209C])

81. Ribonucleoside diphosphate reductase  nuclear, EC 1.17.4.1
   ADP + Reduced thioredoxin -> DADP + H2O + Oxidized thioredoxin  (nucleus)
   Genes: (RNR4 [YGR180C] and RNR1 [YER070W] and TRX1 [YLR043C]) or (RNR3 [YIL066C] and RNR4 [YGR180C] and TRX1 [YLR043C]) or (RNR3 [YIL066C] and RNR4 [YGR180C] and TRX2 [YGR209C]) or (RNR4 [YGR180C] and RNR1 [YER070W] and TRX2 [YGR209C])

82. Ribonucleoside-diphosphate reductase (GDP), EC 1.17.4.1
   GDP + Reduced thioredoxin -> DGDP + H2O + Oxidized thioredoxin  (cytosol)
   Genes: (RNR2 [YJL026W] and RNR1 [YER070W] and TRX1 [YLR043C]) or (RNR2 [YJL026W] and RNR1 [YER070W] and TRX2 [YGR209C])

83. Deoxyguanylate kinase (dGMP:ATP), EC 2.7.4.12, 2.7.4.13, 2.7.4.8
   ATP + DGMP <-> ADP + DGDP  (cytosol)
   Genes: GUK1 [YDR454C]

84. Nucleoside diphosphatase  dGDP, EC 3.1.3.5, 3.6.1.6
   DGDP + H2O -> DGMP + H+ + Phosphate  (cytosol)

85. 5'-nucleotidase (dGMP), EC 3.1.3.5, 3.1.3.89
   DGMP + H2O -> Deoxyguanosine + Phosphate  (cytosol)

86. Nucleoside-diphosphate kinase (ATP:dGDP), EC 2.7.4.6
   ATP + DGDP <-> ADP + DGTP  (cytosol)
   Genes: YNK1 [YKL067W]

87. Nucleoside triphosphatase  dGTP, EC 3.6.1, 3.6.1.15
   DGTP + H2O -> DGDP + H+ + Phosphate  (cytosol)

88. Ribonucleoside diphosphate reductase  GDP   nuclear, EC 1.17.4.1
   GDP + Reduced thioredoxin -> DGDP + H2O + Oxidized thioredoxin  (nucleus)
   Genes: (RNR4 [YGR180C] and RNR1 [YER070W] and TRX1 [YLR043C]) or (RNR4 [YGR180C] and RNR1 [YER070W] and TRX2 [YGR209C])

89. Ribonucleoside diphosphate reductase  CDP   nuclear, EC 1.17.4.1
   CDP + Reduced thioredoxin -> DCDP + H2O + Oxidized thioredoxin  (nucleus)
   Genes: (RNR4 [YGR180C] and RNR1 [YER070W] and TRX1 [YLR043C]) or (RNR4 [YGR180C] and RNR1 [YER070W] and TRX2 [YGR209C])

90. Ribonucleoside-diphosphate reductase (UDP), EC 1.17.4.1
   Reduced thioredoxin + UDP -> DUDP + H2O + Oxidized thioredoxin  (cytosol)
   Genes: (RNR2 [YJL026W] and RNR1 [YER070W] and TRX1 [YLR043C]) or (RNR2 [YJL026W] and RNR1 [YER070W] and TRX2 [YGR209C])

91. Ribonucleoside diphosphate reductase  UDP   nuclear, EC 1.17.4.1
   Reduced thioredoxin + UDP -> DUDP + H2O + Oxidized thioredoxin  (nucleus)
   Genes: (RNR4 [YGR180C] and RNR1 [YER070W] and TRX1 [YLR043C]) or (RNR4 [YGR180C] and RNR1 [YER070W] and TRX2 [YGR209C])

92. Uridylate kinase  dUMP   nuclear, EC 2.7.4.13, 2.7.4.4, 2.7.4.9
   ATP + DUMP <-> ADP + DUDP  (nucleus)
   Genes: URA6 [YKL024C]

93. Ribonucleoside triphosphate reductase  ATP, EC 1.17.4.2
   ATP + Reduced thioredoxin -> DATP + H2O + Oxidized thioredoxin  (cytosol)
   Genes: TRX1 [YLR043C] or TRX2 [YGR209C]

94. Ribonucleoside triphosphate reductase  GTP, EC 1.17.4.2
   GTP + Reduced thioredoxin -> DGTP + H2O + Oxidized thioredoxin  (cytosol)
   Genes: TRX1 [YLR043C] or TRX2 [YGR209C]

Genes: AAH1, ADK1, ADK2, CYR1, ADO1, APT1, APT2, YBR284W, AMD1, YJL070C, HNT2, YND1, FCY1, CDD1, URK1, DCD1, GUK1, CDC8, PNP1, DUT1, GUD1, HPT1, GDA1, YNK1, NMA1, ISN1, SDT1, PDE2, PDE1, RNR2, RNR1, TRX1, RNR3, TRX2, RNR4, CDC21, URA6, FUR1, XPT1